Glutamate metabolism in Helicobacter pylori 8A3
Subsystem of AGORA2 Helicobacter pylori 8A3, a genome-scale metabolic model of Helicobacter pylori 8A3, version 2.01. It holds 7 reactions and 10 genes.
Reactions are grouped by the subsystem they have in other AGORA2 strains.

1. glutamate racemase, EC 5.1.1.3
   D-Glutamate ⇌ L-glutamate  (cytoplasm)
   Genes: HP8A3_RS03585 or WP_000690399.1

2. ATP:L-glutamate 1-phosphotransferase
   ATP + L-glutamate + H+ ⇌ ADP + L-Glutamyl 1-phosphate  (cytoplasm)
   Genes: HP8A3_RS02120 or WP_000880004.1

3. Glutamine Synthetase, EC 6.3.1.2
   ATP + L-glutamate + Ammonium → ADP + L-glutamine + H+ + phosphate  (cytoplasm)
   Genes: HP8A3_RS03690

4. Glutamate Decarboxylase, EC 4.1.1.15
   L-glutamate + H+ → 4-Aminobutanoate + CO2  (cytoplasm)
   Genes: HP8A3_RS00260 or speA [WP_001158557.1]

5. glutamate dehydrogenase (NADP), EC 1.4.1.4
   L-glutamate + H2O + NADP+ ⇌ 2-Oxoglutarate + H+ + NADPH + Ammonium  (cytoplasm)
   Genes: HP8A3_RS03985

6. 1-pyrroline-5-carboxylate dehydrogenase, EC 1.5.1.12
   1-Pyrroline-5-carboxylate + 2 H2O + NAD+ → L-glutamate + H+ + NADH  (cytoplasm)
   Genes: WP_001169337.1 or HP8A3_RS02080

7. 1-pyrroline-5-carboxylate dehydrogenase, EC 1.5.1.12
   L-Glutamate 5-semialdehyde + H2O + NAD+ → L-glutamate + 2 H+ + NADH  (cytoplasm)
   Genes: HP8A3_RS02080 or WP_001169337.1

Genes: HP8A3_RS02120, WP_000880004.1, HP8A3_RS03690, HP8A3_RS00260, speA, HP8A3_RS03985, HP8A3_RS03585, WP_000690399.1, WP_001169337.1, HP8A3_RS02080